Bacillus_subtilis_subsp._subtilis_str._168_SEED_model (yw595/SEED): Glycerol and Glycerol-3-phosphate Uptake and Utilization
Organism: Bacillus subtilis subsp. subtilis str. 168
6 reactions and 5 genes.

1. ATP:glycerol 3-phosphotransferase, EC 2.7.1.30
   ATP + Glycerol ⇌ ADP + Glycerol-3-phosphate  (cytosol)
   Genes: peg.929

2. sn-Glycero-3-phosphoethanolamine glycerophosphohydrolase, EC 3.1.4.46
   H2O + Glycerophosphoethanolamine ⇌ Glycerol-3-phosphate + Aminoethanol  (cytosol)
   Genes: (peg.214) or (peg.962)

3. sn-Glycerol-3-phosphate:NAD+ 2-oxidoreductase, EC 1.1.1.8
   NAD + Glycerol-3-phosphate ⇌ NADH + H+ + Glycerone-phosphate  (cytosol)
   Genes: peg.2287

4. sn-Glycerol-3-phosphate:(acceptor) 2-oxidoreductase, EC 1.1.99.5
   FAD + Glycerol-3-phosphate ⇌ Glycerone-phosphate + FADH2  (cytosol)
   Genes: peg.930

5. sn-Glycerol-3-phosphate:NADP+ 2-oxidoreductase, EC 1.1.1.94
   NADP + Glycerol-3-phosphate ⇌ NADPH + H+ + Glycerone-phosphate  (cytosol)
   Genes: peg.2287

6. sn-Glycero-3-phosphocholine glycerophosphohydrolase, EC 3.1.4.46
   H2O + Glycerophosphocholine ⇌ Glycerol-3-phosphate + Choline  (cytosol)
   Genes: (peg.214) or (peg.962)